Pathway: Biosynthesis of cofactors - Desulfovibrio subterraneus (part 1 of 2)
KEGG pathway dsb01240
Organism: Desulfovibrio subterraneus (Prokaryotes > Bacteria > Thermodesulfobacteriota > Desulfovibrio)
Genes are placed on KEGG's reference pathway by orthology. The organism may not use every step.
Class: Pathway map

## Menaquinone biosynthesis, futalosine pathway (module M00930, complete in this genome)
1) Chorismate => 3-[(1-Carboxyvinyl)oxy]benzoate. Chorismate <=> 3-[(1-Carboxyvinyl)oxy]benzoate + H2O (R10666, EC 4.2.1.151). Catalysed by chorismate dehydratase: LN040_06125.
2) 3-[(1-Carboxyvinyl)oxy]benzoate => 6-Amino-6-deoxyfutalosine. S-Adenosyl-L-methionine + 3-[(1-Carboxyvinyl)oxy]benzoate + H2O <=> 6-Amino-6-deoxyfutalosine + L-Methionine + HCO3- (R10667, EC 2.5.1.120). Catalysed by aminodeoxyfutalosine synthase: mqnE (LN040_06135).
3) 6-Amino-6-deoxyfutalosine => Futalosine. 6-Amino-6-deoxyfutalosine + H2O <=> Futalosine + Ammonia (R10695, EC 3.5.4.40). Catalysed by aminodeoxyfutalosine deaminase: LN040_06865.
4) Futalosine => Dehypoxanthine futalosine. Futalosine + H2O <=> Dehypoxanthine futalosine + Hypoxanthine (R08587, EC 3.2.2.26). Catalysed by futalosine hydrolase: mqnB (LN040_11890).
5) Dehypoxanthine futalosine => Cyclic dehypoxanthine futalosine. Dehypoxanthine futalosine + S-Adenosyl-L-methionine <=> Cyclic dehypoxanthine futalosine + 5'-Deoxyadenosine + L-Methionine (R08588, EC 1.21.98.1). Catalysed by cyclic dehypoxanthinyl futalosine synthase: mqnC (LN040_06130).
6) Cyclic dehypoxanthine futalosine => 1,4-Dihydroxy-6-naphthoate. Cyclic dehypoxanthine futalosine <=> 1,4-Dihydroxy-6-naphthoate + Glycerone (R08589, EC 4.1.99.29). Catalysed by 5,8-dihydroxy-2-naphthoate synthase: LN040_06140.

## Pyrimidine ribonucleotide biosynthesis, UMP => UDP/UTP,CDP/CTP (module M00052, complete in this genome)
1) UMP <=> UDP. ATP + UMP <=> ADP + UDP (R00158, EC 2.7.4.22). Catalysed by uridylate kinase: pyrH (LN040_15935).
2) UDP <=> UTP. ATP + UDP <=> ADP + UTP (R00156, EC 2.7.4.6). Catalysed by nucleoside-diphosphate kinase: ndk (LN040_16485).
3) UTP => CTP. ATP + UTP + Ammonia <=> ADP + Orthophosphate + CTP (R00571, EC 6.3.4.2). Catalysed by CTP synthase: LN040_02355. Alternatively: ATP + UTP + L-Glutamine + H2O <=> ADP + Orthophosphate + CTP + L-Glutamate (R00573, EC 6.3.4.2). Catalysed by CTP synthase: LN040_02355.
4) CTP <=> CDP. ATP + CDP <=> ADP + CTP (R00570, EC 2.7.4.6). Catalysed by nucleoside-diphosphate kinase: ndk.

## NAD biosynthesis, aspartate => quinolinate => NAD (module M00115, complete in this genome)
1) L-Aspartate => Iminoaspartate. L-Aspartate + Oxygen <=> Iminoaspartate + Hydrogen peroxide (R00481, EC 1.4.3.16). Catalysed by L-aspartate oxidase: nadB (LN040_03315).
2) Iminoaspartate => Quinolinate. Quinolinate + 2 H2O + Orthophosphate <=> Iminoaspartate + Glycerone phosphate (R04292, EC 2.5.1.72). Catalysed by quinolinate synthase: nadA (LN040_03310).
3) Quinolinate => Nicotinate D-ribonucleotide. Nicotinate D-ribonucleotide + Diphosphate + CO2 <=> Quinolinate + 5-Phospho-alpha-D-ribose 1-diphosphate (R03348, EC 2.4.2.19). Catalysed by nicotinate-nucleotide pyrophosphorylase (carboxylating): nadC (LN040_03305).
4) Nicotinate D-ribonucleotide => Deamino-NAD+. ATP + Nicotinate D-ribonucleotide <=> Diphosphate + Deamino-NAD+ (R03005, EC 2.7.7.18). Catalysed by nicotinate-nucleotide adenylyltransferase: nadD (LN040_01475).
5) Deamino-NAD+ => NAD+. ATP + Deamino-NAD+ + L-Glutamine + H2O <=> AMP + Diphosphate + NAD+ + L-Glutamate (R00257, EC 6.3.5.1). Catalysed by NAD+ synthase (glutamine-hydrolysing): LN040_03485.

## Biotin biosynthesis, pimeloyl-ACP/CoA => biotin (module M00123, complete in this genome)
1) Pimeloyl-[acyl-carrier protein] => 8-Amino-7-oxononanoate. Pimeloyl-[acyl-carrier protein] + L-Alanine <=> 8-Amino-7-oxononanoate + Acyl-carrier protein + CO2 (R10124, EC 2.3.1.47). Catalysed by 8-amino-7-oxononanoate synthase: LN040_10350.
2) New starting compound: Pimeloyl-CoA => 8-Amino-7-oxononanoate. Pimeloyl-CoA + L-Alanine <=> 8-Amino-7-oxononanoate + CoA + CO2 (R03210, EC 2.3.1.47). Catalysed by 8-amino-7-oxononanoate synthase: LN040_10350.
3) 8-Amino-7-oxononanoate => 7,8-Diaminononanoate. S-Adenosyl-L-methionine + 8-Amino-7-oxononanoate <=> S-Adenosyl-4-methylthio-2-oxobutanoate + 7,8-Diaminononanoate (R03231, EC 2.6.1.62). Catalysed by adenosylmethionine---8-amino-7-oxononanoate aminotransferase: bioA (LN040_10320).
4) 7,8-Diaminononanoate => Dethiobiotin. ATP + 7,8-Diaminononanoate + CO2 <=> ADP + Orthophosphate + Dethiobiotin (R03182, EC 6.3.3.3). Catalysed by dethiobiotin synthetase: bioD (LN040_10355).
5) Dethiobiotin => Biotin. Dethiobiotin + Sulfur donor + 2 S-Adenosyl-L-methionine + 2 e- + 2 H+ <=> Biotin + 2 L-Methionine + 2 5'-Deoxyadenosine (R01078, EC 2.8.1.6). Catalysed by biotin synthase: hydE (LN040_08660), bioB (LN040_10315).

## Adenine ribonucleotide biosynthesis, IMP => ADP,ATP (module M00049, complete in this genome)
1) IMP => N6-(1,2-Dicarboxyethyl)-AMP. GTP + IMP + L-Aspartate <=> GDP + Orthophosphate + N6-(1,2-Dicarboxyethyl)-AMP (R01135, EC 6.3.4.4). Catalysed by adenylosuccinate synthase: LN040_13310.
2) N6-(1,2-Dicarboxyethyl)-AMP => AMP. N6-(1,2-Dicarboxyethyl)-AMP <=> Fumarate + AMP (R01083, EC 4.3.2.2). Catalysed by adenylosuccinate lyase: purB (LN040_15290).
3) AMP => ADP. ATP + AMP <=> 2 ADP (R00127, EC 2.7.4.3). Catalysed by adenylate kinase: LN040_02965.
4) ADP => ATP. ATP + NDP <=> ADP + Nucleoside triphosphate (R00331, EC 2.7.4.6). Catalysed by nucleoside-diphosphate kinase: ndk.

## C1-unit interconversion, prokaryotes (module M00140, complete in this genome)
1) Tetrahydrofolate => 5,10-Methylenetetrahydrofolate. 5,10-Methylenetetrahydrofolate + Glycine + H2O <=> Tetrahydrofolate + L-Serine (R00945, EC 2.1.2.1). Catalysed by glycine hydroxymethyltransferase: LN040_17640.
2) 5,10-Methylenetetrahydrofolate <=> 5,10-Methenyltetrahydrofolate. 5,10-Methylenetetrahydrofolate + NADP+ <=> 5,10-Methenyltetrahydrofolate + NADPH (R01220, EC 1.5.1.5). Catalysed by methylenetetrahydrofolate dehydrogenase (NADP+) / methenyltetrahydrofolate cyclohydrolase: folD (LN040_16550).
3) 5,10-Methenyltetrahydrofolate <=> 10-Formyltetrahydrofolate. 5,10-Methenyltetrahydrofolate + H2O <=> 10-Formyltetrahydrofolate + H+ (R01655, EC 3.5.4.9). Catalysed by methylenetetrahydrofolate dehydrogenase (NADP+) / methenyltetrahydrofolate cyclohydrolase: folD.
4) 10-Formyltetrahydrofolate => Tetrahydrofolate. Tetrahydrofolate + Formate + ATP <=> ADP + Orthophosphate + 10-Formyltetrahydrofolate (R00943, EC 6.3.4.3). Catalysed by formate--tetrahydrofolate ligase: LN040_16545.

## Lipoic acid biosynthesis, plants and bacteria, octanoyl-ACP => dihydrolipoyl-E2/H (module M00881, complete in this genome)
1) Octanoyl-[acp] => [Lipoyl-carrier protein E2]-N6-octanoyl-L-lysine. Octanoyl-[acp] + Lipoyl-carrier protein E2 <=> [Lipoyl-carrier protein E2]-N6-octanoyl-L-lysine + Acyl-carrier protein (R12427, EC 2.3.1.181). Catalysed by lipoyl(octanoyl) transferase: lipB (LN040_06610).
2) [Lipoyl-carrier protein E2]-N6-octanoyl-L-lysine => Enzyme N6-(dihydrolipoyl)lysine. [Lipoyl-carrier protein E2]-N6-octanoyl-L-lysine + [Fe-S] cluster scaffold protein carrying a [4Fe-4S]2+ cluster + 2 S-Adenosyl-L-methionine + 2 Reduced [2Fe-2S] ferredoxin + 8 H+ <=> Enzyme N6-(dihydrolipoyl)lysine + [Fe-S] cluster scaffold protein + 2 Hydrogen sulfide + 4 Fe2+ + 2 L-Methionine + 2 5'-Deoxyadenosine + 2 Oxidized [2Fe-2S] ferredoxin (R12423, EC 2.8.1.8). Catalysed by lipoyl synthase: lipA (LN040_06615).
3) From the substrate of step 1: Octanoyl-[acp] => [Glycine cleavage system H]-N6-octanoyl-L-lysine. Octanoyl-[acp] + Glycine cleavage system H <=> [Glycine cleavage system H]-N6-octanoyl-L-lysine + Acyl-carrier protein (R12428, EC 2.3.1.181). Catalysed by lipoyl(octanoyl) transferase: lipB.
4) [Glycine cleavage system H]-N6-octanoyl-L-lysine => Dihydrolipoylprotein. [Glycine cleavage system H]-N6-octanoyl-L-lysine + [Fe-S] cluster scaffold protein carrying a [4Fe-4S]2+ cluster + 2 S-Adenosyl-L-methionine + 2 Reduced [2Fe-2S] ferredoxin + 8 H+ <=> Dihydrolipoylprotein + [Fe-S] cluster scaffold protein + 2 Hydrogen sulfide + 4 Fe2+ + 2 L-Methionine + 2 5'-Deoxyadenosine + 2 Oxidized [2Fe-2S] ferredoxin (R12424, EC 2.8.1.8). Catalysed by lipoyl synthase: lipA.

## Heme biosynthesis, archaea, siroheme => heme (module M00847, complete in this genome)
1) Siroheme => 12,18-Didecarboxysiroheme. Siroheme <=> 12,18-Didecarboxysiroheme + 2 CO2 (R12000, EC 4.1.1.111). Catalysed by siroheme decarboxylase: LN040_05940, LN040_13645.
2) 12,18-Didecarboxysiroheme <=> Fe-coproporphyrin III (R12001). Catalysed by Fe-coproporphyrin III synthase: ahbC (LN040_05925).
3) Fe-coproporphyrin III => Heme. Fe-coproporphyrin III + 2 S-Adenosyl-L-methionine <=> Heme + 2 CO2 + 2 5'-Deoxyadenosine + 2 L-Methionine (R12002, EC 1.3.98.6). Catalysed by AdoMet-dependent heme synthase: ahbD (LN040_05935).

## Cobalamin biosynthesis, anaerobic, uroporphyrinogen III => sirohydrochlorin => cobyrinate a,c-diamide (module M00924, partly present)
1) Uroporphyrinogen III => Precorrin 2. 2 S-Adenosyl-L-methionine + Uroporphyrinogen III <=> 2 S-Adenosyl-L-homocysteine + Precorrin 2 (R03194, EC 2.1.1.107). Catalysed by uroporphyrinogen III methyltransferase / synthase: cobA (LN040_15125).
2) Precorrin 2 => Sirohydrochlorin. Precorrin 2 + NAD+ <=> Sirohydrochlorin + NADH + H+ (R03947, EC 1.3.1.76). Catalysed by precorrin-2 dehydrogenase: LN040_02940.
3) Sirohydrochlorin => Cobalt-sirohydrochlorin. Sirohydrochlorin + Cobalt ion <=> Cobalt-sirohydrochlorin + 2 H+ (R05807, EC 4.99.1.3). Catalysed by sirohydrochlorin cobaltochelatase: LN040_04405, LN040_15040.
4) Cobalt-sirohydrochlorin => Cobalt-factor III. Cobalt-sirohydrochlorin + S-Adenosyl-L-methionine <=> Cobalt-factor III + S-Adenosyl-L-homocysteine (R05808, EC 2.1.1.151). Catalysed by precorrin-2/cobalt-factor-2 C20-methyltransferase: cobI (LN040_15020).
5) Cobalt-factor III => Cobalt-precorrin 4. S-Adenosyl-L-methionine + Cobalt-factor III + Reduced acceptor <=> S-Adenosyl-L-homocysteine + Cobalt-precorrin 4 + Acceptor (R11580, EC 2.1.1.272). Catalysed by precorrin-3B C17-methyltransferase / cobalt-factor III methyltransferase: cobJ (LN040_13630).
6) Cobalt-precorrin 4 => Cobalt-precorrin 5A. Cobalt-precorrin 4 + S-Adenosyl-L-methionine <=> Cobalt-precorrin 5A + S-Adenosyl-L-homocysteine (R05810, EC 2.1.1.271). Catalysed by precorrin-4/cobalt-precorrin-4 C11-methyltransferase: cobM (LN040_06045).
7) Cobalt-precorrin 5A => Cobalt-precorrin 5B. Cobalt-precorrin 5A + H2O <=> Cobalt-precorrin 5B + Acetaldehyde (R07772, EC 3.7.1.12). Catalysed by cobalt-precorrin 5A hydrolase: LN040_13635.
8) Cobalt-precorrin 5B => Cobalt-precorrin 6. Cobalt-precorrin 5B + S-Adenosyl-L-methionine <=> Cobalt-precorrin 6 + S-Adenosyl-L-homocysteine (R07773, EC 2.1.1.195). Catalysed by cobalt-precorrin-5B (C1)-methyltransferase: LN040_06065.
9) Cobalt-precorrin 6 => Cobalt-dihydro-precorrin 6. Reaction R05812. No gene is listed for this step.
10) Cobalt-dihydro-precorrin 6 => Cobalt-precorrin 7. Cobalt-dihydro-precorrin 6 + S-Adenosyl-L-methionine <=> Cobalt-precorrin 7 + S-Adenosyl-L-homocysteine + CO2 (R07774, EC 2.1.1.196). Catalysed by precorrin-6B C5,15-methyltransferase / cobalt-precorrin-6B C5,C15-methyltransferase: cbiE (LN040_06060).
11) Cobalt-precorrin 7 => Cobalt-precorrin 8. Cobalt-precorrin 7 + S-Adenosyl-L-methionine <=> Cobalt-precorrin 8 + S-Adenosyl-L-homocysteine (R07775, EC 2.1.1.289). Catalysed by precorrin-6B C5,15-methyltransferase / cobalt-precorrin-6B C5,C15-methyltransferase: cbiE.
12) Cobalt-precorrin 8 <=> Cobyrinate (R05814, EC 5.4.99.60). Catalysed by precorrin-8X/cobalt-precorrin-8 methylmutase: LN040_09270.
13) Cobyrinate => Cob(II)yrinate a,c diamide. Cobyrinate + 2 L-Glutamine + 2 ATP + 2 H2O <=> Cob(II)yrinate a,c diamide + 2 L-Glutamate + 2 ADP + 2 Orthophosphate (R05815, EC 6.3.5.11). Catalysed by cobyrinic acid a,c-diamide synthase: LN040_09275, LN040_13670.

## Cobalamin biosynthesis, cobyrinate a,c-diamide => cobalamin (module M00122, partly present)
1) Cob(II)yrinate a,c diamide => Adenosyl cobyrinate a,c diamide. 2 ATP + 2 Cob(II)yrinate a,c diamide + [Reduced NADPH---hemoprotein reductase] <=> 2 Triphosphate + 2 Adenosyl cobyrinate a,c diamide + [Oxidized NADPH---hemoprotein reductase] (R12184, EC 2.5.1.17). Catalysed by cob(I)alamin adenosyltransferase: LN040_01830.
2) Adenosyl cobyrinate a,c diamide => Adenosyl cobyrinate hexaamide. Adenosyl cobyrinate a,c diamide + 4 L-Glutamine + 4 ATP + 4 H2O <=> Adenosyl cobyrinate hexaamide + 4 L-Glutamate + 4 Orthophosphate + 4 ADP (R05225, EC 6.3.5.10). Catalysed by adenosylcobyric acid synthase: LN040_07295.
3) Adenosyl cobyrinate hexaamide => Adenosyl cobinamide. ATP + Adenosyl cobyrinate hexaamide + (R)-1-Aminopropan-2-ol <=> ADP + Orthophosphate + Adenosyl cobinamide (R07302, EC 6.3.1.10). Catalysed by adenosylcobinamide-phosphate synthase: LN040_04820.
4) Adenosyl cobinamide => Adenosyl cobinamide phosphate. Adenosyl cobinamide + ATP <=> Adenosyl cobinamide phosphate + ADP (R05221, EC 2.7.1.156). Catalysed by adenosylcobinamide kinase / adenosylcobinamide-phosphate guanylyltransferase: LN040_08785. Alternatively: Adenosyl cobinamide + GTP <=> Adenosyl cobinamide phosphate + GDP (R06558, EC 2.7.1.156). Catalysed by adenosylcobinamide kinase / adenosylcobinamide-phosphate guanylyltransferase: LN040_08785.
  Alternative to steps 3-4: Adenosyl cobyrinate hexaamide => Adenosyl cobinamide phosphate. Adenosyl cobyrinate hexaamide + D-1-Aminopropan-2-ol O-phosphate + ATP <=> Adenosyl cobinamide phosphate + ADP + Orthophosphate (R06529, EC 6.3.1.10). Catalysed by adenosylcobinamide-phosphate synthase: LN040_04820.
5) Adenosyl cobinamide phosphate => Adenosine-GDP-cobinamide. Adenosyl cobinamide phosphate + GTP <=> Adenosine-GDP-cobinamide + Diphosphate (R05222, EC 2.7.7.62). Catalysed by adenosylcobinamide kinase / adenosylcobinamide-phosphate guanylyltransferase: LN040_08785.
6) New starting compound: Dimethylbenzimidazole => N1-(5-Phospho-alpha-D-ribosyl)-5,6-dimethylbenzimidazole. Nicotinate D-ribonucleotide + Dimethylbenzimidazole <=> Nicotinate + N1-(5-Phospho-alpha-D-ribosyl)-5,6-dimethylbenzimidazole + H+ (R04148, EC 2.4.2.21). Catalysed by nicotinate-nucleotide--dimethylbenzimidazole phosphoribosyltransferase: cobT (LN040_12860).
7) N1-(5-Phospho-alpha-D-ribosyl)-5,6-dimethylbenzimidazole => alpha-Ribazole. Reaction R04594. No gene is listed for this step.
8) Adenosine-GDP-cobinamide + alpha-Ribazole => Cobamide coenzyme. Cobamide coenzyme + GMP <=> Adenosine-GDP-cobinamide + alpha-Ribazole (R05223, EC 2.7.8.26). Catalysed by adenosylcobinamide-GDP ribazoletransferase: LN040_06555.

## Riboflavin biosynthesis, plants and bacteria, GTP => riboflavin/FMN/FAD (module M00125, partly present)
1) GTP => 2,5-Diamino-6-(5-phospho-D-ribosylamino)pyrimidin-4(3H)-one. GTP + 4 H2O <=> Formate + 2,5-Diamino-6-(5-phospho-D-ribosylamino)pyrimidin-4(3H)-one + 2 Orthophosphate (R00425, EC 3.5.4.25). Catalysed by 3,4-dihydroxy 2-butanone 4-phosphate synthase / GTP cyclohydrolase II: LN040_17620.
2) 2,5-Diamino-6-(5-phospho-D-ribosylamino)pyrimidin-4(3H)-one => 5-Amino-6-(5'-phosphoribosylamino)uracil. 2,5-Diamino-6-(5-phospho-D-ribosylamino)pyrimidin-4(3H)-one + H2O <=> 5-Amino-6-(5'-phosphoribosylamino)uracil + Ammonia (R03459, EC 3.5.4.26). Catalysed by diaminohydroxyphosphoribosylaminopyrimidine deaminase / 5-amino-6-(5-phosphoribosylamino)uracil reductase: ribD (LN040_17630).
3) 5-Amino-6-(5'-phosphoribosylamino)uracil => 5-Amino-6-(5'-phospho-D-ribitylamino)uracil. 5-Amino-6-(5'-phospho-D-ribitylamino)uracil + NADP+ <=> 5-Amino-6-(5'-phosphoribosylamino)uracil + NADPH + H+ (R03458, EC 1.1.1.193). Catalysed by diaminohydroxyphosphoribosylaminopyrimidine deaminase / 5-amino-6-(5-phosphoribosylamino)uracil reductase: ribD.
4) 5-Amino-6-(5'-phospho-D-ribitylamino)uracil => 5-Amino-6-(1-D-ribitylamino)uracil. Reaction R07280. No gene is listed for this step.
5) New starting compound: D-Ribulose 5-phosphate => L-3,4-Dihydroxybutan-2-one 4-phosphate. D-Ribulose 5-phosphate <=> L-3,4-Dihydroxybutan-2-one 4-phosphate + Formate (R07281, EC 4.1.99.12). Catalysed by 3,4-dihydroxy 2-butanone 4-phosphate synthase: ribB (LN040_03100); 3,4-dihydroxy 2-butanone 4-phosphate synthase / GTP cyclohydrolase II: LN040_17620.
6) 5-Amino-6-(1-D-ribitylamino)uracil + L-3,4-Dihydroxybutan-2-one 4-phosphate => 6,7-Dimethyl-8-(D-ribityl)lumazine. 5-Amino-6-(1-D-ribitylamino)uracil + L-3,4-Dihydroxybutan-2-one 4-phosphate <=> 6,7-Dimethyl-8-(D-ribityl)lumazine + 2 H2O + Orthophosphate (R04457, EC 2.5.1.78). Catalysed by 6,7-dimethyl-8-ribityllumazine synthase: ribE (LN040_17615).
7) 6,7-Dimethyl-8-(D-ribityl)lumazine => Riboflavin. 2 6,7-Dimethyl-8-(D-ribityl)lumazine <=> Riboflavin + 5-Amino-6-(1-D-ribitylamino)uracil (R00066, EC 2.5.1.9). Catalysed by riboflavin synthase: LN040_17625.
8) Riboflavin => FMN. ATP + Riboflavin <=> ADP + FMN (R00549, EC 2.7.1.26). Catalysed by riboflavin kinase / FMN adenylyltransferase: LN040_08940.
9) FMN => FAD. ATP + FMN <=> Diphosphate + FAD (R00161, EC 2.7.7.2). Catalysed by riboflavin kinase / FMN adenylyltransferase: LN040_08940.

## Pimeloyl-ACP biosynthesis, BioC-BioH pathway, malonyl-ACP => pimeloyl-ACP (module M00572, partly present)
1) Malonyl-[acyl-carrier protein] => Malonyl-[acp] methyl ester. Reaction R09543. No gene is listed for this step.
2) Malonyl-[acp] methyl ester => 3-Ketoglutaryl-[acp] methyl ester. Malonyl-[acp] methyl ester + Malonyl-[acyl-carrier protein] <=> 3-Ketoglutaryl-[acp] methyl ester + CO2 + Acyl-carrier protein (R10115, EC 2.3.1.179). Catalysed by 3-oxoacyl-[acyl-carrier-protein] synthase II: LN040_10340, fabF (LN040_17645).
3) 3-Ketoglutaryl-[acp] methyl ester => 3-Hydroxyglutaryl-[acp] methyl ester. 3-Ketoglutaryl-[acp] methyl ester + NADPH + H+ <=> 3-Hydroxyglutaryl-[acp] methyl ester + NADP+ (R10116, EC 1.1.1.100). Catalysed by 3-oxoacyl-[acyl-carrier protein] reductase: LN040_10330, fabG (LN040_17655).
4) 3-Hydroxyglutaryl-[acp] methyl ester => Enoylglutaryl-[acp] methyl ester. 3-Hydroxyglutaryl-[acp] methyl ester <=> Enoylglutaryl-[acp] methyl ester + H2O (R10117, EC 4.2.1.59). Catalysed by 3-hydroxyacyl-[acyl-carrier-protein] dehydratase: fabZ (LN040_05690), LN040_10325.
5) Enoylglutaryl-[acp] methyl ester => Glutaryl-[acp] methyl ester. Enoylglutaryl-[acp] methyl ester + NADPH + H+ <=> Glutaryl-[acp] methyl ester + NADP+ (R10118, EC 1.3.1.10). Catalysed by enoyl-[acyl-carrier protein] reductase I: LN040_07390.
6) Glutaryl-[acp] methyl ester => 3-Ketopimeloyl-[acp] methyl ester. Glutaryl-[acp] methyl ester + Malonyl-[acyl-carrier protein] <=> 3-Ketopimeloyl-[acp] methyl ester + CO2 + Acyl-carrier protein (R10119, EC 2.3.1.179). Catalysed by 3-oxoacyl-[acyl-carrier-protein] synthase II: LN040_10340, fabF.
7) 3-Ketopimeloyl-[acp] methyl ester => 3-Hydroxypimeloyl-[acp] methyl ester. 3-Ketopimeloyl-[acp] methyl ester + NADPH + H+ <=> 3-Hydroxypimeloyl-[acp] methyl ester + NADP+ (R10120, EC 1.1.1.100). Catalysed by 3-oxoacyl-[acyl-carrier protein] reductase: LN040_10330, fabG.
8) 3-Hydroxypimeloyl-[acp] methyl ester => Enoylpimeloyl-[acp] methyl ester. 3-Hydroxypimeloyl-[acp] methyl ester <=> Enoylpimeloyl-[acp] methyl ester + H2O (R10121, EC 4.2.1.59). Catalysed by 3-hydroxyacyl-[acyl-carrier-protein] dehydratase: fabZ, LN040_10325.
9) Enoylpimeloyl-[acp] methyl ester => Pimeloyl-[acyl-carrier protein] methyl ester. Enoylpimeloyl-[acp] methyl ester + NADPH + H+ <=> Pimeloyl-[acyl-carrier protein] methyl ester + NADP+ (R10122, EC 1.3.1.10). Catalysed by enoyl-[acyl-carrier protein] reductase I: LN040_07390.
10) Pimeloyl-[acyl-carrier protein] methyl ester => Pimeloyl-[acyl-carrier protein]. Reaction R09725. No gene is listed for this step.

## Cobalamin biosynthesis, aerobic, uroporphyrinogen III => precorrin 2 => cobyrinate a,c-diamide (module M00925, partly present)
1) Uroporphyrinogen III => Precorrin 2. Reaction R03194 (cobA), as in step 1 of module M00924.
2) Precorrin 2 => Precorrin 3A. S-Adenosyl-L-methionine + Precorrin 2 <=> S-Adenosyl-L-homocysteine + Precorrin 3A + H+ (R03948, EC 2.1.1.130). Catalysed by precorrin-2/cobalt-factor-2 C20-methyltransferase: cobI.
